Sulfur metabolism in an organism or community that the file does not name
Subsystem of SRR9220794.asm1 (Gibbons-Lab/2021_microbiome_course_data), a genome-scale metabolic model of an organism or community that the file does not name. It holds 4 reactions and 5 genes.
The model file names no subsystems; reactions are grouped by the subsystem or pathway that their identifiers have in BiGG, VMH, KEGG or MetaCyc, so a group may be only a fragment of its pathway.

1. Adenosine 5'-phosphosulfate reductase; (APSR), EC 1.8.4.10
   Adenosine 5'-phosphosulfate + Reduced thioredoxin => AMP + 2 H+ + Sulfite + Oxidized thioredoxin  (cytosol)
   Genes: k141_100_16 or k141_296_63 or k141_77_16

2. Adenosine 5  phosphosulfate reductase (APSR2)
   Adenosine 5'-phosphosulfate + Glutaredoxin (reduced) => AMP + Glutaredoxin (oxidized) + 2 H+ + Sulfite  (cytosol)
   Genes: k141_302_53

3. FMNH2 dependent monooxygenase  pentanesulfonate (FDMO5)
   Reduced FMN + O2 + Pentanesulfonate => FMN C17H19N4O9P + H2O + H+ + Pentanal + Sulfite  (cytosol)
   Genes: k141_21_27

4. FMNH2 dependent monooxygenase (FDMOtau)
   Reduced FMN + O2 + Taurine => Aminoacetaldehyde + FMN C17H19N4O9P + H2O + H+ + Sulfite  (cytosol)
   Genes: k141_21_27